One subsystem of S90_minglc_871_04-11-2021 (andreas-wagner-uzh/community-assembly-2022), a genome-scale metabolic model of an organism or community that the file does not name: 11 reactions.
The model file names no subsystems; reactions are grouped by the subsystem or pathway that their identifiers have in BiGG, VMH, KEGG or MetaCyc, so a group may be only a fragment of its pathway.

1. 1-aminocyclopropane-1-carboxylate oxygenase (ethylene-forming)
   O2 + L-Ascorbate + 1-Aminocyclopropane-1-carboxylate → 2 H2O + CO2 + H+ + HCN + Dehydroascorbate + Ethylene  (cytosol)

2. O-Succinyl-L-homoserine succinate-lyase (adding cysteine)
   H2O + O-Succinyl-L-homoserine → NH3 + Succinate + 2-Oxobutyrate  (cytosol)

3. 3-sulfolactate bisulfite-lyase
   3-Sulfolactate → Pyruvate + H+ + Sulfite  (cytosol)

4. L-Cysteine L-homocysteine-lyase (deaminating)
   H2O + L-Cysteine ⇌ NH3 + Pyruvate + H2S  (cytosol)

5. 2,3-diketo-5-methylthiopentyl-1-phosphate enolase
   2,3-diketo5-methylthio-1-phosphopentane → 2-Hydroxy-3-keto-5-methylthiopentenyl-1-phosphate  (cytosol)

6. L-Serine hydro-lyase (deaminating)
   L-Serine → H2O + Dehydroalanine  (cytosol)

7. (R)-2-Hydroxyacid:NAD+ oxidoreductase
   NAD + (S)-3-Sulfolactate ⇌ NADH + H+ + 3-Sulfopyruvate  (cytosol)

8. Acetyl-CoA:L-homoserine O-acetyltransferase
   Acetyl-CoA + hom-L → CoA + O-Acetyl-L-homoserine  (cytosol)

9. O-Acetyl-L-homoserine succinate-lyase (adding cysteine)
   L-Cysteine + O-Acetyl-L-homoserine → Acetate + (2R)-2-azaniumyl-4-{[(2R)-2-azaniumyl-2-carboxylatoethyl]sulfanyl}butanoate  (cytosol)

10. L-Cysteine:oxygen oxidoreductase
   O2 + L-Cysteine → 3sala  (cytosol)

11. L-Cysteine:2-oxoglutarate aminotransferase
   2-Oxoglutarate + L-Cysteine ⇌ 2-Aminoglutaric acid + mercppyr  (cytosol)

Subsystem: Cysteine and methionine metabolism